Protein export - Leptospira interrogans serovar Lai IPAV
KEGG pathway lie03060
Organism: Leptospira interrogans serovar Lai IPAV (Prokaryotes > Bacteria > Spirochaetota > Leptospira)
Genes are placed on KEGG's reference pathway by orthology. The organism may not use every step.
Class: Genetic Information Processing > Folding, sorting and degradation

The protein export is the active transport of proteins from the cytoplasm to the exterior of the cell, or to the periplasmic compartment in Gram-negative bacteria. The sec dependent pathway is the general protein export system that transports newly synthesized proteins into or across the cell membrane. The translocation channel is formed from a conserved trimeric membrane protein complex, called the Sec61/SecY complex. The twin-arginine translocation (Tat) pathway is another protein transport system that transports folded proteins in bacteria, archaea, and chloroplasts. Many Tat systems comprise three functionally different membrane proteins, TatA, TatB, and TatC, but TatA and TatE seem to have overlapping functions, with TatA having by far the more important role.

Genes:
  secY (LIF_A0621): preprotein translocase subunit SecY [K03076]
  LIF_A2746: preprotein translocase subunit SecE [K03073]
  secG (LIF_A1376): preprotein translocase subunit SecG [K03075]
  secD (LIF_A0930): preprotein translocase subunit SecD [K03072]
  secF (LIF_A0931): preprotein translocase subunit SecF [K03074]
  yajC (LIF_A0928): Preprotein translocase YajC subunit [K03210]
  yidC (LIF_A0154): preprotein translocase subunit YidC [K03217]
  secA (LIF_A1581): preprotein translocase subunit SecA [K03070; EC 7.4.2.8]
  tatA (LIF_A1546): sec-independent protein translocase [K03116]
  tatC (LIF_A1545): sec-independent protein translocase [K03118]
  LIF_A1388: signal peptidase I [K03100; EC 3.4.21.89]
  lepB (LIF_A2277): signal peptidase I [K03100; EC 3.4.21.89]
  LIF_A3011: signal peptidase I [K03100; EC 3.4.21.89]
  LIF_A1075: signal peptidase II [K03101; EC 3.4.23.36]
